Reactions with no subsystem in an organism or community that the file does not name
Subsystem of Sphingobium_AP49_pacbio.gbk_genome_proteins_newids (pranjan77/syncom_tests), a genome-scale metabolic model of an organism or community that the file does not name. It holds 24 reactions and 2 genes.

reaction | equation | compartment | EC | gene rule | PMID
AALDH: Aryl alcohol dehydrogenase | Nicotinamide adenine dinucleotide - reduced + Phenylacetaldehyde ⇌ Nicotinamide adenine dinucleotide + Phenylethyl alcohol | cytosol | - | Sphingobium_AP49_pacbio_PROKKA_03894 | -
ACOAD4: Acyl-CoA dehydrogenase (decanoyl-CoA) | Decanoyl-CoA (n-C10:0CoA) + Nicotinamide adenine dinucleotide → Trans-Dec-2-enoyl-CoA + H+ + Nicotinamide adenine dinucleotide - reduced | cytosol | 1.3.99.3 | Sphingobium_AP49_pacbio_PROKKA_03463 | -
ACOAD5: Acyl-CoA dehydrogenase (dodecanoyl-CoA) | Dodecanoyl-CoA (n-C12:0CoA) + Nicotinamide adenine dinucleotide → Trans-Dodec-2-enoyl-CoA + H+ + Nicotinamide adenine dinucleotide - reduced | cytosol | - | Sphingobium_AP49_pacbio_PROKKA_03463 | -
ARGDI_1: Arginine deiminase | L-Arginine + H2O → L-Citrulline + H+ + Ammonia | cytosol | - | - | -
CSND_1: Cytosine deaminase | Cytosine + H2O → Ammonia + Uracil | cytosol | - | - | -
DCMPDA_1: DCMP deaminase | DCMP + H2O → DUMP + Ammonia | cytosol | - | - | -
E4POR1: D-erythrose 4-phosphate oxidoreductase (NAD) | D-Erythrose 4-phosphate + H2O + Nicotinamide adenine dinucleotide → 4-Phospho-D-erythronate + 2 H+ + Nicotinamide adenine dinucleotide - reduced | cytosol | - | - | -
4PEOR: 4-phospho-D-erythronate 2-oxidoreductase (NAD) | 4-Phospho-D-erythronate + Nicotinamide adenine dinucleotide → 2-Oxo-3-hydroxy-4-phosphobutanoate + H+ + Nicotinamide adenine dinucleotide - reduced | cytosol | - | - | -
PHTHAT: O-Phospho-4-hydroxy-L-threonine aminotransferase | 2-Oxoglutarate + O-Phospho-4-hydroxy-L-threonine ⇌ 2-Oxo-3-hydroxy-4-phosphobutanoate + L-Glutamate | cytosol | - | - | -
GLUDy_1: Glutamate dehydrogenase (NADP) | L-Glutamate + H2O + Nicotinamide adenine dinucleotide phosphate ⇌ 2-Oxoglutarate + 2 H+ + Nicotinamide adenine dinucleotide phosphate - reduced + Ammonia | cytosol | - | - | -
Growth: Biomass reaction | 0.000223 10-Formyltetrahydrofolate + 0.513689 L-Alanine + 0.000223 S-Adenosyl-L-methionine + 0.295792 L-Arginine + 0.241055 L-Asparagine + 0.241055 L-Aspartate + 54.1248 ATP + 0.005205 Calcium + 0.005205 Chloride + 0.000576 Coenzyme A + 0.0001 Co2+ + 0.133508 CTP + 0.000709 Copper + 0.09158 L-Cysteine + 0.026166 DATP + 0.027017 DCTP + 0.027017 DGTP + 0.026166 DTTP + 0.000223 Flavin adenine dinucleotide oxidized + 0.006715 Fe2+ + 0.007808 Iron (Fe3+) + 0.26316 L-Glutamine + 0.26316 L-Glutamate + 0.612638 Glycine + 0.215096 GTP + 48.6015 H2O + 0.094738 L-Histidine + 0.290529 L-Isoleucine + 0.195193 Potassium + 0.450531 L-Leucine + 0.343161 L-Lysine + 0.153686 L-Methionine + 0.008675 Magnesium + 0.000223 5,10-Methylenetetrahydrofolate + 0.000691 Manganese + 0.0001 Menaquinol 8 + 0.001831 Nicotinamide adenine dinucleotide + 0.000447 Nicotinamide adenine dinucleotide phosphate + 0.185265 L-Phenylalanine + 0.221055 L-Proline + 0.000223 Pyridoxal 5'-phosphate + 0.000223 Riboflavin C17H20N4O6 + 0.215792 L-Serine + 0.004338 Sulfate + 0.000223 5,6,7,8-Tetrahydrofolate + 0.000223 Thiamine diphosphate + 0.253687 L-Threonine + 0.056843 L-Tryptophan + 0.137896 L-Tyrosine + 0.1 Undecaprenyl-diphospho-N-acetylmuramoyl-(N-acetylglucosamine)-L-ala-D-glu-meso-2,6-diaminopimeloyl-D-ala-D-ala + 0.144104 UTP + 0.423162 L-Valine + 0.000341 Zinc → 53.95 ADP + 53.95 H+ + 53.9457 Phosphate + 0.773903 Diphosphate | cytosol | - | - | -
GALM: Aldose 1 epimerase | D-Galactose ⇌ Alpha D galactose | cytosol | - | - | -
GALK2: Galactokinase | Alpha D galactose + ATP → ADP + Alpha-D-Galactose 1-phosphate + H+ | cytosol | - | - | -
H2CO3D2: Carboxylic acid dissociation | H+ + Bicarbonate ⇌ Carbonic acid | cytosol | - | none (spontaneous) | -
MTAM_1 | 5-Formyltetrahydrofolate + H+ ⇌ H2O + 5,10-Methenyltetrahydrofolate | cytosol | - | - | -
PDC | 2-(alpha-Hydroxyethyl)thiamine diphosphate ⇌ Acetaldehyde + Thiamine diphosphate | cytosol | - | - | -
PREN: Prenyl transferase | Farnesyl diphosphate + 4 Isopentenyl diphosphate → All-trans-Heptaprenyl diphosphate + 4 Diphosphate | cytosol | - | - | -
aratyr2: Aromatic amino acid aminotransferase tyrosine | (S)-3-Methyl-2-oxopentanoate + L-Tyrosine ⇌ 3-(4-Hydroxyphenyl)pyruvate + L-Isoleucine | cytosol | - | - | -
aratyr3: Aromatic amino acid aminotransferase tyrosine | Phenylpyruvate + L-Tyrosine ⇌ 3-(4-Hydroxyphenyl)pyruvate + L-Phenylalanine | cytosol | - | - | -
aratyr4: Aromatic amino acid aminotransferase tyrosine | Indolepyruvate + L-Tyrosine ⇌ 3-(4-Hydroxyphenyl)pyruvate + L-Tryptophan | cytosol | - | - | -
araphe3: Aromatic amino acid aminotransferase phenylalanine | Indolepyruvate + L-Phenylalanine ⇌ Phenylpyruvate + L-Tryptophan | cytosol | - | - | -
araphe1: Aromatic amino acid aminotransferase phenylalanine | 4-Methyl-2-oxopentanoate + L-Phenylalanine ⇌ L-Leucine + Phenylpyruvate | cytosol | - | - | -
aratry1: Aromatic amino acid aminotransferase tryptophan | 4-Methyl-2-oxopentanoate + L-Tryptophan ⇌ Indolepyruvate + L-Leucine | cytosol | - | - | -
aratry2: Aromatic amino acid aminotransferase tryptophan | (S)-3-Methyl-2-oxopentanoate + L-Tryptophan ⇌ L-Isoleucine + Indolepyruvate | cytosol | - | - | -

Genes: Sphingobium_AP49_pacbio_PROKKA_03894, Sphingobium_AP49_pacbio_PROKKA_03463